One subsystem of AGORA2 Lactobacillus crispatus MV 3A US, a genome-scale metabolic model of Lactobacillus crispatus MV 3A US, version 2.01: 19 reactions and 18 genes.
Reactions are grouped by the subsystem they have in other AGORA2 strains.

reaction | equation | compartment | EC | gene rule | PMID
1,4-beta-D-Glucan glucohydrolase | cellobiose + H2O -> 2 D-glucose | cytoplasm | 3.2.1.21 | HMPREF0508_RS01145 | -
beta-glucosidase (methyl-alpha-D-glucoside) | H2O + alpha-Methyl-D-glucoside <-> D-glucose + methanol | cytoplasm | 3.2.1.21 | HMPREF0508_RS01145 | -
beta-glucosidase | H2O + beta-Methylglucoside <-> D-glucose + methanol | cytoplasm | 3.2.1.21 | HMPREF0508_RS01145 | -
Maltose phosphorylase | Maltose + phosphate <-> beta D-Glucose 1-phosphate + D-glucose | cytoplasm | 2.4.1.8 | ((HMPREF0508_RS02285 or WP_005720050.1) and HMPREF0508_RS02285) or WP_005718806.1 | -
alpha,alpha-Trehalose:orthophosphate beta-D-glucosyltransferase | phosphate + Trehalose <-> beta D-Glucose 1-phosphate + D-glucose | cytoplasm | 2.4.1.64 | (WP_005720050.1 or HMPREF0508_RS02285) and HMPREF0508_RS02285 | -
Sucrose:sucrose 1F-beta-D-fructosyltransferase | 2 Sucrose <-> 1F-beta-D-Fructosylsucrose + D-glucose | cytoplasm | - | E6A57_RS02715 or HMPREF0508_RS06750 | -
Maltodextrin glucosidase (dextrin) | Dextrin + 5 H2O -> 6 D-glucose | cytoplasm | 3.2.1.20 | HMPREF0508_RS02295 | -
beta-fructofuranosidase | H2O + Sucrose 6-phosphate -> D-Fructose + D-Glucose 6-phosphate | cytoplasm | 3.2.1.26 | - | -
3 phospho D glyceroyl phosphate alpha D glucose 1 phosphate 6 phosphotransferase | 3-Phospho-D-glyceroyl phosphate + D-Glucose 1-phosphate <-> 3-Phospho-D-glycerate + Alpha-D-Glucose 1,6-bisphosphate | cytoplasm | - | pfkA or HMPREF0508_RS03245 | -
Isomaltose 6-alpha-D-glucanohydrolase | H2O + Isomaltose, Brachiose -> 2 D-glucose | cytoplasm | 3.2.1.10 | HMPREF0508_RS02295 | -
maltose-6-phosphate hydrolase | H2O + Maltose 6-phosphate -> D-Glucose 6-phosphate + D-glucose | cytoplasm | 3.2.1.122 | HMPREF0508_RS10550 | -
Maltodextrin glucosidase (maltoheptaose) | H2O + maltoheptaose -> D-glucose + Maltohexaose | cytoplasm | 3.2.1.1 | HMPREF0508_RS02295 | -
Maltodextrin glucosidase (maltohexaose) | H2O + Maltohexaose -> D-glucose + maltopentaose | cytoplasm | 3.2.1.1 | HMPREF0508_RS02295 | -
Maltodextrin glucosidase (maltopentaose) | H2O + maltopentaose -> D-glucose + Maltotetraose | cytoplasm | 3.2.1.1 | HMPREF0508_RS02295 | -
Maltodextrin glucosidase (maltotetraose) | H2O + Maltotetraose -> D-glucose + maltotriose | cytoplasm | 3.2.1.1 | HMPREF0508_RS02295 | -
Maltodextrin Glucosidase (Maltotriose) | H2O + maltotriose -> D-glucose + Maltose | cytoplasm | 3.2.1.20 | HMPREF0508_RS02295 | -
Alpha-Glucosidase | H2O + Maltose -> 2 D-glucose | cytoplasm | 3.2.1.20 | HMPREF0508_RS02295 or WP_005725597.1 or WP_005720988.1 or HMPREF0508_RS09940 or WP_005725635.1 or WP_005725632.1 or HMPREF0508_RS10485 | -
maltose O-acetyltransferase | Acetyl-CoA + Maltose <-> Acetyl-maltose + CoA | cytoplasm | 2.3.1.79 | HMPREF0508_RS06580 | -
trehalose-6-phosphate hydrolase | H2O + alpha,alpha-Trehalose 6-phosphate -> D-Glucose 6-phosphate + D-glucose | cytoplasm | 3.2.1.93 | HMPREF0508_RS03610 | -

Genes: HMPREF0508_RS01145, HMPREF0508_RS02295, pfkA, HMPREF0508_RS03245, WP_005725597.1, WP_005720988.1, HMPREF0508_RS09940, WP_005725635.1, WP_005725632.1, HMPREF0508_RS10485, HMPREF0508_RS10550, HMPREF0508_RS06580, HMPREF0508_RS02285, WP_005720050.1, WP_005718806.1, E6A57_RS02715, HMPREF0508_RS06750, HMPREF0508_RS03610

Subsystem: Starch and sucrose metabolism